Path2Models BMID000000142585: Methane metabolism
Organism: Mycobacterium tuberculosis CTRI-2
28 reactions and 39 genes.
The model assigns no subsystems; reactions are grouped by the KEGG pathway of their KEGG reaction, so a group may be only a fragment of its pathway. Arrows are two-way because the pipeline did not curate directions.

reaction | equation | compartment | EC | gene rule | PMID
D-fructose-1,6-bisphosphate D-glyceraldehyde-3-phosphate-lyase (glycerone-phosphate-forming) | D-fructofuranose 1,6-bisphosphate(4-) <=> D-glyceraldehyde 3-phosphate + glycerone phosphate | intracellular | 4.1.2.13 | MTCTRI2_0370 | -
ATP:D-fructose-6-phosphate 1-phosphotransferase | H(+) + D-fructofuranose 1,6-bisphosphate(4-) + ADP <=> ATP + beta-D-fructofuranose 6-phosphate(2-) | intracellular | 2.7.1.11 | MTCTRI2_2067 or MTCTRI2_3072 or MTCTRI2_1129 | -
D-Fructose-1,6-bisphosphate 1-phosphohydrolase | H2O + D-fructofuranose 1,6-bisphosphate(4-) <=> beta-D-fructofuranose 6-phosphate(2-) + phosphate | intracellular | 3.1.3.11 | MTCTRI2_1129 or MTCTRI2_2067 or MTCTRI2_3072 | -
(S)-malate:NAD+ oxidoreductase | H(+) + NADH(2-) + oxaloacetate <=> NAD(+) + (S)-malate | intracellular | 1.1.1.299, 1.1.1.37, 1.1.1.38 | MTCTRI2_1271 | -
3-Phospho-D-glycerate:NAD+ 2-oxidoreductase | H(+) + NADH(2-) + 3-phospho-hydroxypyruvate <=> 3-phospho-D-glycerate + NAD(+) | intracellular | 1.1.1.95 | MTCTRI2_0744 or MTCTRI2_3057 | -
2-Phospho-D-glycerate 2,3-phosphomutase | 3-phospho-D-glycerate <=> 2-phospho-D-glycerate | intracellular | 5.4.2.1, 5.4.2.4 | MTCTRI2_0494 or MTCTRI2_2264 or MTCTRI2_2463 or MTCTRI2_3278 or MTCTRI2_3916 | -
2-phospho-D-glycerate hydro-lyase (phosphoenolpyruvate-forming) | H2O + phosphoenolpyruvate <=> 2-phospho-D-glycerate | intracellular | 4.2.1.11 | MTCTRI2_1049 | -
S-(hydroxymethyl)glutathione dehydrogenase | H(+) + NADH(2-) + S-formylglutathionate(1-) <=> S-(hydroxymethyl)glutathione(1-) + NAD(+) | intracellular | 1.-.-.-, 1.1.1.284 | MTCTRI2_0780 | -
methanol:NAD+ oxidoreductase | H(+) + NADH(2-) + formaldehyde <=> methanol + NAD(+) | intracellular | 1.1.1.244 | MTCTRI2_1941 | -
Methanol:oxygen oxidereductase | hydrogen peroxide + formaldehyde <=> methanol + dioxygen | intracellular | 1.1.3.13 | MTCTRI2_1941 | -
methanol:ferricytochrome-c oxidoreductase | 2 H(+) + 2 ferrocytochrome c + formaldehyde <=> methanol + 2 ferricytochrome c | intracellular | 1.1.2.7 | MTCTRI2_1941 | -
3-Phosphoserine:2-oxoglutarate aminotransferase | 2-oxoglutarate + O-phospho-L-serine <=> 3-phospho-hydroxypyruvate + L-glutamate | intracellular | 2.6.1.52 | MTCTRI2_0907 | -
L-glutamate:coenzyme F420-0 ligase (GDP-forming) | H(+) + F420-0(2-) + GTP + L-glutamate <=> H(+) + coenzyme F420-1(3-) + GDP(2-) + phosphate | intracellular | 6.3.2.31 | MTCTRI2_3329 | -
L-glutamate:coenzyme F420-1 ligase (GDP-forming) | H(+) + coenzyme F420-1(3-) + GTP + L-glutamate <=> H(+) + GDP(2-) + coenzyme gamma-F420-2(4-) + phosphate | intracellular | 6.3.2.34 | MTCTRI2_3329 | -
O-phospho-L-serine phosphohydrolase | H2O + O-phospho-L-serine <=> L-serine + phosphate | intracellular | 3.1.3.2, 3.1.3.26, 3.1.3.3, 3.1.3.8 | MTCTRI2_3105 | -
5,10-Methylenetetrahydrofolate:glycine hydroxymethyltransferase | (6R)-5,10-methylenetetrahydrofolate + H2O + glycine <=> L-serine + (6S)-5,6,7,8-tetrahydrofolate | intracellular | 2.1.2.1 | MTCTRI2_0072 or MTCTRI2_1123 or MTCTRI2_2246 | -
5,10-methylenetetrahydromethanopterin:glycine hydroxymethyltransferase | H2O + glycine + 5,10-methylenetetrahydromethanopterin(3-) <=> L-serine + 5,6,7,8-tetrahydromethanopterin(3-) | intracellular | 2.1.2.-, 2.1.2.1 | MTCTRI2_0072 or MTCTRI2_1123 | -
carbon monoxide dehydrogenase/acetyl-CoA synthase (CODH/ACS) | H(+) + acetyl-CoA(4-) + 5,6,7,8-tetrahydromethanopterin(3-) <=> CoA + 5-methyl-5,6,7,8-tetrahydromethanopterin + carbon monoxide(1+) | intracellular | 1.2.7.4, 1.2.99.2, 2.1.1.245, 2.3.1.-, 2.3.1.169 | MTCTRI2_0380 or MTCTRI2_0381 or MTCTRI2_0382 | -
carbon-monoxide,water:ferredoxin oxidoreductase | CO(2) + reduced ferredoxin <=> oxidized ferredoxin + H2O + carbon monoxide(1+) | intracellular | 1.2.7.4 | MTCTRI2_0380 or MTCTRI2_0381 or MTCTRI2_0382 | -
pyruvate:ferredoxin 2-oxidoreductase (CoA-acetylating) | H(+) + CO(2) + reduced ferredoxin + acetyl-CoA(4-) <=> CoA + oxidized ferredoxin + pyruvate | intracellular | 1.2.7.-, 1.2.7.1 | MTCTRI2_0466 or MTCTRI2_0813 or MTCTRI2_0866 or MTCTRI2_2277 or MTCTRI2_2541 or MTCTRI2_2542 or MTCTRI2_2543 or MTCTRI2_3370 | -
ATP:pyruvate,water phosphotransferase | H2O + pyruvate + ATP <=> 2 H(+) + AMP + phosphoenolpyruvate + phosphate | intracellular | 2.7.9.2 | MTCTRI2_1644 | -
phosphate:oxaloacetate carboxy-lyase (adding phosphate;phosphoenolpyruvate-forming) | H(+) + oxaloacetate + phosphate <=> CO(2) + H2O + phosphoenolpyruvate | intracellular | 4.1.1.31 | MTCTRI2_0215 | -
L-Serine:glyoxylate aminotransferase | L-serine + glyoxylate <=> glycine + 3-hydroxypyruvate | intracellular | 2.6.1.45 | MTCTRI2_0072 or MTCTRI2_1123 | -
acetyl-CoA:phosphate acetyltransferase | CoA + acetyl phosphate(2-) <=> acetyl-CoA(4-) + phosphate | intracellular | 2.3.1.8 | MTCTRI2_0411 | -
Acetate:CoA ligase (AMP-forming) | diphosphate(3-) + AMP + acetyl-CoA(4-) <=> CoA + acetate + ATP | intracellular | 6.2.1.1 | MTCTRI2_3735 | -
ATP:acetate phosphotransferase | acetyl phosphate(2-) + ADP <=> acetate + ATP | intracellular | 2.7.2.1, 2.7.2.15 | MTCTRI2_0412 | -
(2S)-lactyl-2-diphospho-5'-guanosine:7,8-didemethyl-8-hydroxy-5-deazariboflavin lactylphosphotransferase | H(+) + GMP(3-) + F420-0(2-) <=> 7,8-didemethyl-8-hydroxy-5-deazariboflavin + L-lactyl-2-diphospho-5'-guanosine | intracellular | 2.7.8.28 | MTCTRI2_3328 | -
GTP:2-phospho-L-lactate guanylyltransferase | H(+) + (2S)-2-phospholactate + GTP <=> diphosphate(3-) + L-lactyl-2-diphospho-5'-guanosine | intracellular | 2.7.7.68 | MTCTRI2_3042 | -